Vitamin B6 metabolism in Campylobacter jejuni subsp jejuni 60004
Subsystem of AGORA2 Campylobacter jejuni subsp jejuni 60004, a genome-scale metabolic model of Campylobacter jejuni subsp jejuni 60004, version 2.01. It holds 14 reactions and 12 genes.

1. 2-(Acetamidomethylene)succinate amidohydrolase (deaminating,decarboxylating)
   2-(Acetamidomethylene)succinate + 2 Water + proton -> Acetate + Carbon dioxide + Ammonium + Succinic semialdehyde  (cytosol)
   Genes: CJE11_RS02590
   MetaNetX MNXR93730

2. Erythrose 4-phosphate dehydrogenase, EC 1.2.1.72
   D-Erythrose 4-phosphate + Water + Nicotinamide adenine dinucleotide <-> 4-Phospho-D-erythronate + 2 proton + Nicotinamide adenine dinucleotide - reduced  (cytosol)
   Genes: 889217.3.896.peg
   MetaNetX MNXR1822

3. Pyridoxine biosynthesis glutamine amidotransferase, EC 2.4.2.-
   Glyceraldehyde 3-phosphate + L-glutamine + D-ribulose 5-phosphate(2-) -> L-glutamate + 3 Water + proton + hydrogenphosphate + Pyridoxal 5-phosphate  (cytosol)
   MetaNetX MNXR79873

4. O-Phospho-4-hydroxy-L-threonine:2-oxoglutarate aminotransferase, EC 2.6.1.52
   L-glutamate + 2-Oxo-3-hydroxy-4-phosphobutanoate <-> 2-Oxoglutarate + O-Phospho-4-hydroxy-L-threonine  (cytosol)
   Genes: 889217.3.604.peg
   MetaNetX MNXR32039

5. 4-Hydroxy-L-threonine synthase, EC 4.2.3.1
   Water + O-Phospho-4-hydroxy-L-threonine -> 4-Hydroxy-L-threonine + hydrogenphosphate  (cytosol)
   Genes: WP_002860775.1 or CJE11_RS00830
   MetaNetX MNXR239

6. NAD-dependent threonine 4-phosphate dehydrogenase, EC 1.1.1.262
   Nicotinamide adenine dinucleotide + O-Phospho-4-hydroxy-L-threonine <-> 2-Amino-3-oxo-4-phosphonooxybutyrate + proton + Nicotinamide adenine dinucleotide - reduced  (cytosol)
   Genes: 889217.3.1453_6.peg
   MetaNetX MNXR85368

7. 4-hydroxythreonine-4-phosphate dehydrogenase, EC 1.1.1.262
   2-Amino-3-oxo-4-phosphonooxybutyrate + proton -> 3-Amino-2-oxopropyl phosphate + Carbon dioxide  (cytosol)
   Genes: CJE11_RS01585 or WP_002869649.1
   MetaNetX MNXR85587

8. pyridoxine 5-phosphate synthase, EC 2.6.99.2
   3-Amino-2-oxopropyl phosphate + 1-deoxy-D-xylulose 5-phosphate -> 2 Water + proton + Pyridoxine 5-phosphate + hydrogenphosphate  (cytosol)
   Genes: 889217.3.1454.peg
   MetaNetX MNXR8716

9. pyridoxine 5-phosphate oxidase (anaerboic, EC 1.4.3.5
   Nicotinamide adenine dinucleotide + Pyridoxine 5-phosphate -> proton + Nicotinamide adenine dinucleotide - reduced + Pyridoxal 5-phosphate  (cytosol)

10. 4-(phosphonooxy)threonine:NAD oxidoreductase
   Nicotinamide adenine dinucleotide + O-Phospho-4-hydroxy-L-threonine <-> 3-Amino-2-oxopropyl phosphate + Carbon dioxide + Nicotinamide adenine dinucleotide - reduced  (cytosol)
   Genes: WP_002869649.1 or CJE11_RS01585

11. Pyridoxamine Kinase, EC 2.7.1.35
   ATP + Pyridoxamine -> ADP + proton + Pyridoxamine 5-phosphate  (cytosol)
   Genes: CJE11_RS05670 or WP_002851909.1
   Rhea 25107; KEGG R02493; MetaNetX MNXR103357

12. Pyridoxamine 5-Phosphate Oxidase, EC 1.4.3.5
   Water + O2 + Pyridoxamine 5-phosphate -> Hydrogen peroxide + Ammonium + Pyridoxal 5-phosphate  (cytosol)
   Genes: WP_002858559.1
   MetaNetX MNXR84084

13. Pyridoxal Kinase, EC 2.7.1.35
   ATP + Pyridoxal -> ADP + proton + Pyridoxal 5-phosphate  (cytosol)
   Genes: WP_002851909.1 or CJE11_RS05670
   Rhea 10227; KEGG R00174; MetaNetX MNXR103361

14. Pyridoxine Kinase, EC 2.7.1.35
   ATP + Pyridoxine -> ADP + proton + Pyridoxine 5-phosphate  (cytosol)
   Genes: CJE11_RS05670 or WP_002851909.1
   Rhea 25111; KEGG R01909; MetaNetX MNXR103362